One subsystem of EMBL GEMs Beduini massiliensis GM1, a genome-scale metabolic model of Beduini massiliensis GM1: 60 reactions and 53 genes.
The model file names no subsystems; reactions are grouped by the subsystem or pathway that their identifiers have in BiGG, VMH, KEGG or MetaCyc, so a group may be only a fragment of its pathway.

- (S)-Propane-1,2-diol [extracellular space] ⇌ (S)-Propane-1,2-diol [cytosol]. S-Propane-1,2-diol facilitated transport, no gene assigned.
- H+ + L-Lactaldehyde + NADH ⇌ (S)-Propane-1,2-diol + NAD+ in the cytosol. Lacaldehyde reductase (S-propane-1,2-diol forming) (EC 1.1.1.77), encoded by WP_041138864.1.
- 5-Dehydro-D-gluconate + H+ + NADPH ⇌ D-Gluconate + NADP+ in the cytosol. 5-dehydro-D-gluconate reductase (EC 1.1.1.69), encoded by WP_041138866.1.
- Arbutin 6-phosphate + H2O → D-Glucose 6-phosphate + Hydroquinone in the cytosol. Arbutin 6-phosphate glucohydrolase (EC 3.2.1.86), encoded by WP_041138416.1 or WP_041138819.1 or WP_041139366.1.
- D-Glucose 1-phosphate ⇌ D-Glucose 6-phosphate in the cytosol. Phosphoglucomutase (EC 5.4.2.5), encoded by WP_041138293.1 or WP_041139723.1 or WP_041139952.1 or WP_041140354.1.
- D-Glucose 6-phosphate + UDPglucose → H+ + Alpha,alpha'-Trehalose 6-phosphate + UDP in the cytosol. Alpha,alpha-trehalose-phosphate synthase (UDP-forming) (EC 2.4.1.15), no gene assigned.
- H2O + Alpha,alpha'-Trehalose 6-phosphate → D-Glucose 6-phosphate + D-Glucose in the cytosol. Trehalose-6-phosphate hydrolase (EC 3.2.1.93), encoded by WP_041140029.1.
- N-acetylmuramate 6-phosphate + H2O → N-Acetyl-D-glucosamine 6-phosphate + D-Lactate in the cytosol. N-acetylmuramate 6-phosphate hydrolase (EC 4.2.1.126), encoded by WP_041140208.1.
- N-Acetyl-D-glucosamine 6-phosphate + H2O → Acetate + D-Glucosamine 6-phosphate in the cytosol. N-acetylglucosamine-6-phosphate deacetylase (EC 3.5.1.25), encoded by WP_041139102.1.
- D-Glucosamine 6-phosphate + H2O → D-Fructose 6-phosphate + Ammonium in the cytosol. Glucosamine-6-phosphate deaminase (EC 3.5.99.6), encoded by WP_041139072.1.
- D-Fructose 6-phosphate + H2O → D-Fructose + Phosphate in the cytosol. D-fructose 6-phosphate phosphatase, encoded by WP_041139475.1.
- ATP + D-Fructose → ADP + D-Fructose 6-phosphate + H+ in the cytosol. Hexokinase (D-fructose:ATP) (EC 2.7.1.4), encoded by WP_041139619.1.
- D-Mannose 6-phosphate ⇌ D-Fructose 6-phosphate in the cytosol. Mannose-6-phosphate isomerase (EC 5.3.1.8), encoded by WP_041140150.1.
- N-Acetyl-D-mannosamine 6-phosphate ⇌ N-Acetyl-D-glucosamine 6-phosphate in the cytosol. N-acetylmannosamine 6-phosphate epimerase (EC 5.1.3.9), no gene assigned.
- N-Acetyl-D-mannosamine + ATP → N-Acetyl-D-mannosamine 6-phosphate + ADP + H+ in the cytosol. N-acetyl-D-mannosamine kinase (EC 2.7.1.60), encoded by WP_041137809.1.
- D Arabinose ⇌ D-Ribulose in the cytosol. L-fucose isomerase (EC 5.3.1.3), encoded by WP_041138506.1.
- H2O + 6pgg c → D-Glucose 6-phosphate + D-Glucose in the cytosol. 6-phospho-beta-glucosidase, encoded by WP_041138416.1 or WP_041139366.1.
- H2O + Cyclic diguanosine monophosphate → H+ + 5-Phosphoguanylyl(3->5)guanosine in the cytosol. 3,5-cyclic-nucleotide phosphodiesterase, encoded by WP_041138308.1 or WP_041139225.1 or WP_041139732.1 or WP_052466244.1 or WP_052466270.1.
- 2-Dehydro-3-deoxy-D-gluconate + ATP → 2-Dehydro-3-deoxy-D-gluconate 6-phosphate + ADP + H+ in the cytosol. 2-dehydro-3-deoxygluconokinase (EC 2.7.1.45), encoded by WP_041138076.1.
- H2O + Sucrose 6-phosphate → D-Fructose + D-Glucose 6-phosphate in the cytosol. Beta-fructofuranosidase (EC 3.2.1.26), encoded by WP_041140062.1.
- ATP + D-Fructose 1-phosphate → ADP + D-Fructose 1,6-bisphosphate + H+ in the cytosol. Fructose-1-phosphate kinase (EC 2.7.1.56), encoded by WP_041139986.1.
- H2O + Melibiose → D-Galactose + D-Glucose in the cytosol. A-galactosidase (melibiose) (EC 3.2.1.22), encoded by WP_041139451.1.
- ATP + D-Galactose ⇌ ADP + Alpha-D-Galactose 1-phosphate + H+ in the cytosol. Galactokinase (EC 2.7.1.6), encoded by WP_041138298.1.
- H+ + Hydroxypyruvate + NADH → (R)-Glycerate + NAD+ in the cytosol. Hydroxypyruvate reductase (NADH) (EC 1.1.1.81), encoded by WP_041138473.1 or WP_041139409.1.
- 5-Dehydro-D-gluconate + H+ + NADH ⇌ L-Idonate + NAD+ in the cytosol. L-idonate 5-dehydrogenase (EC 1.1.1.366), no gene assigned.
- Myo-Inositol + NADP+ ⇌ H+ + NADPH + 2-Inosose in the cytosol. Ketoinositol reductase, encoded by WP_041140431.1.
- H2O + Lactose → D-Galactose + D-Glucose in the cytosol. B-galactosidase (EC 3.2.1.23), encoded by WP_041138023.1.
- H2O + Lactose → D-Galactose + D-Glucose in the periplasm. B-galactosidase (EC 3.2.1.23), encoded by WP_041137792.1.
- Methylisocitrate ⇌ Pyruvate + Succinate in the cytosol. Methylisocitrate lyase (EC 4.1.3.30), no gene assigned.
- Succinyl-CoA → (S)-Methylmalonyl-CoA in the cytosol. Methylmalonyl-CoA mutase, no gene assigned.
- 2-Oxobutanoate + CoA → Formate + Propanoyl-CoA in the cytosol. 2-Oxobutanoate formate lyase (EC 2.3.1.54), encoded by (WP_041138994.1 and WP_041138997.1) or (WP_041139914.1 and WP_041139939.1).
- H2O + Oxaloacetate + Propanoyl-CoA → 2-Methylcitrate + CoA + H+ in the cytosol. 2-methylcitrate synthase (EC 2.3.3.5), encoded by WP_041138320.1.
- Phosphate + Propanoyl-CoA → CoA + Propanoyl phosphate in the cytosol. Phosphate acetyltransferase (EC 2.3.1.8), no gene assigned.
- ADP + Propanoyl phosphate ⇌ ATP + Propionate (n-C3:0) in the cytosol. Propionate kinase (EC 2.7.2.15), encoded by WP_041138146.1.
- ATP + CoA + Propionate (n-C3:0) → ADP + Phosphate + Propanoyl-CoA in the cytosol. Acetate-CoA ligase (ADP-forming) (EC 6.2.1.13), no gene assigned.
- ATP + D-Tagatose 6-phosphate → ADP + H+ + D-Tagatose 1,6-biphosphate in the cytosol. Phosphofructokinase (EC 2.7.1.56), encoded by WP_041138412.1.
- D-Tagatose 1,6-biphosphate ⇌ Dihydroxyacetone phosphate + Glyceraldehyde 3-phosphate in the cytosol. Tagatose-bisphosphate aldolase (EC 4.1.2.40), no gene assigned.
- Glycerol 3-phosphate + NADP+ ⇌ Dihydroxyacetone phosphate + H+ + NADPH in the cytosol. Glycerol-3-phosphate dehydrogenase (NADP) (EC 1.1.1.94), encoded by WP_041138525.1.
- 2-Phosphoglycolate + H2O → Glycolate + Phosphate in the cytosol. Phosphoglycolate phosphatase (EC 3.1.3.18), encoded by WP_041138140.1 or WP_041138248.1 or WP_052466504.1.
- D-Mannose 1-phosphate ⇌ D-Mannose 6-phosphate in the cytosol. Phosphomannomutase (EC 5.4.2.8), encoded by WP_041139563.1.
- H2O + D-Mannose 6-phosphate → D-Mannose + Phosphate in the cytosol. Mannose 6-phosphate phosphatase, encoded by WP_041139475.1.
- ATP + D-Mannose → ADP + H+ + D-Mannose 6-phosphate in the cytosol. Hexokinase (D-mannose:ATP) (EC 2.7.1.7), no gene assigned.
- Alpha-D-Ribose 1-phosphate ⇌ Alpha-D-Ribose 5-phosphate in the cytosol. Phosphopentomutase (EC 5.4.2, 5.4.2.2, 5.4.2.7), encoded by WP_041139283.1.
- H2O + Alpha-D-Ribose 5-phosphate → Phosphate + D-Ribose in the cytosol. Ribose 5-phosphate phosphatase, encoded by WP_041139475.1.
- ATP + D-Ribose → ADP + H+ + Alpha-D-Ribose 5-phosphate in the cytosol. Ribokinase (EC 2.7.1.15), no gene assigned.
- 2-Deoxy-D-ribose 1-phosphate ⇌ 2-Deoxy-D-ribose 5-phosphate in the cytosol. Phosphopentomutase 2 (deoxyribose) (EC 5.4.2.7), encoded by WP_041139283.1.
- 2-Deoxy-D-ribose 5-phosphate → Acetaldehyde + Glyceraldehyde 3-phosphate in the cytosol. Deoxyribose-phosphate aldolase (EC 4.1.2.4), encoded by WP_041139155.1.
- H2O + Sucrose → D-Fructose + D-Glucose in the cytosol. Sucrose hydrolyzing enzyme (EC 3.2.1.48), encoded by WP_041140062.1 or WP_041140177.1.
- UDPglucose ⇌ UDPgalactose in the cytosol. UDPglucose 4-epimerase (EC 5.1.3.2), encoded by WP_041140173.1 or WP_041140223.1 or WP_052466656.1.
- Maltose + Maltotriose → D-Glucose + Maltotetraose in the cytosol. Amylomaltase (maltotriose) (EC 2.4.1.25), encoded by WP_041139704.1.
- Maltose + Maltotetraose → D-Glucose + Maltopentaose in the cytosol. Amylomaltase (maltotetraose) (EC 2.4.1.25), encoded by WP_041139704.1.
- Maltose + Maltopentaose → D-Glucose + Maltohexaose in the cytosol. Amylomaltase (maltopentaose) (EC 2.4.1.25), encoded by WP_041139704.1.
- Maltose + Maltohexaose → D-Glucose + Maltoheptaose in the cytosol. Amylomaltase (maltohexaose) (EC 2.4.1.25), encoded by WP_041139704.1.
- H2O + Maltoheptaose → D-Glucose + Maltohexaose in the cytosol. Maltodextrin glucosidase (maltoheptaose) (EC 3.2.1.20), encoded by WP_041140177.1.
- H2O + Maltohexaose → D-Glucose + Maltopentaose in the cytosol. Maltodextrin glucosidase (maltohexaose) (EC 3.2.1.20), encoded by WP_041140177.1.
- H2O + Maltopentaose → D-Glucose + Maltotetraose in the cytosol. Maltodextrin glucosidase (maltopentaose) (EC 3.2.1.74), encoded by WP_041140177.1.
- H2O + Maltotetraose → D-Glucose + Maltotriose in the cytosol. Maltodextrin glucosidase (maltotetraose), encoded by WP_041140177.1.
- H2O + Maltotriose → D-Glucose + Maltose in the cytosol. Maltodextrin glucosidase (maltotriose) (EC 3.2.1.20), encoded by WP_041140177.1.
- Glycerol 3-phosphate + H2O → Glycerol + Phosphate in the cytosol. Glycerol-3-phosphatase (EC 3.1.3.21), encoded by WP_041139475.1.
- ATP + Glycerol → ADP + Glycerol 3-phosphate + H+ in the cytosol. Glycerol kinase (EC 2.7.1.30), encoded by WP_041140086.1.

Subsystem: Alternate Carbon Metabolism